33033.16 (emmamglass/ProbioticsAndWomensHealth): genome-scale metabolic model of Parvimonas micra
File 33033.16.sbml in the GitHub repository emmamglass/ProbioticsAndWomensHealth.

The model has 767 reactions, 849 metabolites and 432 genes. Metabolites by compartment: cytosol 800, extracellular 49.
The model file names no subsystems; reactions are grouped by the subsystem or pathway that their identifiers have in BiGG, VMH, KEGG or MetaCyc, so a group may be only a fragment of its pathway.

Subsystems (reactions, genes):
- Reactions with no subsystem: 89, 51
- Purine metabolism: 63, 60
- Pyrimidine metabolism: 59, 40
- Exchange and demand reactions: 50, 0
- Transport: 43, 0
- Fatty acid biosynthesis: 33, 11
- Glycolysis / Gluconeogenesis: 19, 19
- Cysteine and methionine metabolism: 19, 18
- Arginine and proline metabolism: 16, 20
- One carbon pool by folate: 15, 12
- Nicotinate and nicotinamide metabolism: 14, 15
- Terpenoid backbone biosynthesis: 14, 9
- Alanine, aspartate and glutamate metabolism: 13, 12
- Glycine, serine and threonine metabolism: 12, 16
- Glycerophospholipid metabolism: 12, 12
- Amino sugar and nucleotide sugar metabolism: 11, 8
- Ubiquinone and other terpenoid-quinone biosynthesis: 11, 14
- Pentose phosphate pathway: 11, 11
- Folate biosynthesis: 10, 6
- Drug metabolism - other enzymes: 9, 9
- Porphyrin and chlorophyll metabolism: 9, 14
- Pantothenate and CoA biosynthesis: 9, 6
- Selenocompound metabolism: 8, 17
- Lysine biosynthesis: 8, 10
- Phenylalanine metabolism: 8, 8
- Peptidoglycan biosynthesis: 8, 10
- Valine, leucine and isoleucine degradation: 8, 3
- Methane metabolism: 7, 9
- Galactose metabolism: 7, 4
- Pyruvate metabolism: 6, 10
- Glycerolipid metabolism: 6, 7
- Phenylalanine, tyrosine and tryptophan biosynthesis: 5, 4
- Thiamine metabolism: 5, 6
- Pentose and glucuronate interconversions: 4, 4
- Taurine and hypotaurine metabolism: 4, 3
- Nitrogen metabolism: 4, 7
- Chloroalkane and chloroalkene degradation: 4, 3
- Tryptophan metabolism: 4, 4
- Primary bile acid biosynthesis: 4, 1
- Lipopolysaccharide biosynthesis: 4, 3
- Fructose and mannose metabolism: 4, 4
- Vitamin B6 metabolism: 4, 2
- Riboflavin metabolism: 3, 4
- D-Alanine metabolism: 3, 4
- Glutathione metabolism: 3, 4
- D-Glutamine and D-glutamate metabolism: 3, 3
- Sphingolipid metabolism: 3, 3
- Drug metabolism - cytochrome P450: 3, 1
- Benzoate degradation: 3, 4
- Propanoate metabolism: 3, 3
- beta-Alanine metabolism: 2, 2
- molybdenum cofactor biosynthesis: 2, 6
- Sulfur metabolism: 2, 4
- Glyoxylate and dicarboxylate metabolism: 2, 8
- Starch and sucrose metabolism: 2, 3
- Carbon fixation in photosynthetic organisms: 2, 2
- Aminobenzoate degradation: 2, 4
- Citrate cycle (TCA cycle): 2, 4
- Aminoacyl-tRNA biosynthesis: 2, 4
- Limonene and pinene degradation: 2, 2
- Caprolactam degradation: 2, 2
- Naphthalene degradation: 2, 1
- Fatty Acid Degradation: 2, 2
- Tyrosine metabolism: 2, 1
- Arachidonic acid metabolism: 2, 1
- Lipoic acid metabolism: 2, 2
- Valine, leucine and isoleucine biosynthesis: 2, 1
- Histidine metabolism: 2, 2
- Biotin metabolism: 2, 2
- NAD de novo biosynthesis II (from tryptophan): 2, 0
- capsaicin biosynthesis: 2, 0
- Biosynthesis of unsaturated fatty acids: 1, 3
- Biosynthesis of ansamycins: 1, 1
- pyruvate fermentation to acetate and lactate I: 1, 5
- citrate lyase activation: 1, 1
- Styrene degradation: 1, 2
- Glycosphingolipid biosynthesis - ganglio series: 1, 1
- Butanoate metabolism: 1, 1
- glycerol degradation V: 1, 2
- Metabolism of xenobiotics by cytochrome P450: 1, 1
- Retinol metabolism: 1, 1
- superpathway of cytosolic glycolysis (plants), pyruvate dehydrogenase and TCA cycle: 1, 2
- Chlorocyclohexane and chlorobenzene degradation: 1, 1
- lactose degradation II: 1, 1
- Polyketide sugar unit biosynthesis: 1, 1
- Steroid hormone biosynthesis: 1, 1
- Phenylpropanoid biosynthesis: 1, 1
- Ascorbate and aldarate metabolism: 1, 1
- D-Arginine and D-ornithine metabolism: 1, 1
- Inositol phosphate metabolism: 1, 1
- Streptomycin biosynthesis: 1, 1
- Butirosin and neomycin biosynthesis: 1, 1
- Ether lipid metabolism: 1, 1
- nitrate reduction V (assimilatory): 1, 0
- L-methionine biosynthesis IV (archaea): 1, 0
- dimethyl sulfide biosynthesis from methionine: 1, 0
- nitrate reduction I (denitrification): 1, 0
- 9-decynoate biosynthesis: 1, 0
- poly(ribitol phosphate) wall teichoic acid biosynthesis I (B. subtilis): 1, 0
- toluene degradation IV (aerobic) (via catechol): 1, 0
- L-lysine degradation VI: 1, 0
- 2-amino-3-carboxymuconate semialdehyde degradation to glutaryl-CoA: 1, 0
- rubber biosynthesis: 1, 0
- 4-aminophenol degradation: 1, 0
- Bisphenol degradation: 1, 0
- nitrogen fixation II (flavodoxin): 1, 0
- indole-3-acetate degradation: 1, 0
- Monoterpenoid biosynthesis: 1, 0
- superpathway of aromatic compound degradation via 3-oxoadipate: 1, 0
- iron reduction and absorption: 1, 0
- oleoresin monoterpene volatiles biosynthesis: 1, 0
- nitrite-dependent anaerobic methane oxidation: 1, 0
- enterobacterial common antigen biosynthesis: 1, 0
- L-leucine degradation I: 1, 0
- L-lysine degradation XI (mammalian): 1, 0
- L-lysine biosynthesis I: 1, 0
- nitrate reduction II (assimilatory): 1, 0
- orthanilate degradation: 1, 0
- hydrogen production I: 1, 0

Biomass reaction Biomass Reaction: 0.4 Protein biosynthesis + 0.15 RNA transcription + 0.05 DNA replication + 0.05 Lipid + 0.2 Cell Wall polymer + 0.2 Cofactor Pool + 20 H2O + 20 ATP => Biomass + 20 ADP + 20 Phosphate